Glyoxylate and dicarboxylate metabolism in Lactobacillus acidophilus
Subsystem of Lactobacillus acidophilus strain WG-LB-IV (Tjmoutinho/Lactobacillus), a genome-scale metabolic model of Lactobacillus acidophilus. It holds 4 reactions and 4 genes.
The model file names no subsystems; reactions are grouped by the subsystem or pathway that their identifiers have in BiGG, VMH, KEGG or MetaCyc, so a group may be only a fragment of its pathway.

1. Glycolate:NADP+ oxidoreductase, EC 1.1.1.26, 1.1.1.79
   NADP + Glycolate <-> NADPH + Glyoxalate + H+  (cytosol)
   Genes: 1579__SBML_DOT&SBML_DOT__peg_._553 and 1579__SBML_DOT&SBML_DOT__peg_._553

2. Glycolate:NAD+ oxidoreductase, EC 1.1.1.26, 1.1.1.29, 1.1.99.14
   NAD + Glycolate <-> NADH + Glyoxalate + H+  (cytosol)
   Genes: (1579__SBML_DOT&SBML_DOT__peg_._553 and 1579__SBML_DOT&SBML_DOT__peg_._553) or 1579__SBML_DOT&SBML_DOT__peg_._553

3. glycine synthase, EC 1.4.4.2, 1.8.1.4, 2.1.2.10
   NAD + Glycine + Tetrahydrofolate <-> NADH + CO2 + NH3 + 5-10-Methylenetetrahydrofolate  (cytosol)
   Genes: 1579__SBML_DOT&SBML_DOT__peg_._1418

4. hydroxypyruvate carboxy-lyase (glycolaldehyde-forming), EC 4.1.1.40
   H+ + Hydroxypyruvate <-> CO2 + Glycolaldehyde  (cytosol)
   Genes: 1579__SBML_DOT&SBML_DOT__peg_._129 or 1579__SBML_DOT&SBML_DOT__peg_._1363